Streptomycin biosynthesis in Atopobiaceae bacterium UBA1025
Subsystem of 1951451.0 (lanl/friendlyNets), a genome-scale metabolic model of Atopobiaceae bacterium UBA1025. It holds 3 reactions and 3 genes.
The model file names no subsystems; reactions are grouped by the subsystem or pathway that their identifiers have in BiGG, VMH, KEGG or MetaCyc, so a group may be only a fragment of its pathway.

1. dTDPglucose 4,6-hydro-lyase (rxn01997_c0), EC 4.2.1.46
   dTDPglucose -> dTDP-4-oxo-6-deoxy-D-glucose + H2O  (cytosol)
   Genes: MCR4870481.1

2. myo-Inositol:NAD+ 2-oxidoreductase (rxn00879_c0), EC 1.1.1.18
   L-Inositol + NAD <-> 2-Inosose + NADH + H+  (cytosol)
   Genes: MCR4871611.1

3. ATP:D-glucose 6-phosphotransferase (rxn00216_c0), EC 2.7.1.1, 2.7.1.2
   ATP + D-Glucose -> ADP + H+ + D-glucose-6-phosphate  (cytosol)
   Genes: MCR4871022.1

Genes: MCR4870481.1, MCR4871611.1, MCR4871022.1